# Biosynthesis of secondary metabolites - Nicotiana tabacum (common tobacco) (part 3 of 6)
KEGG pathway nta01110
Organism: Nicotiana tabacum (common tobacco) (Eukaryotes > Plants > Eudicots > Nightshade family)
Projected from a reference pathway through KEGG orthologs, so not all of it need apply to this organism.

Ethylene biosynthesis, methionine => ethylene (module M00368, complete in this genome)
3) 1-Aminocyclopropane-1-carboxylate <=> Ethylene. 1-Aminocyclopropane-1-carboxylate + Ascorbate + Oxygen <=> Ethylene + Cyanide ion + Dehydroascorbate + CO2 + 2 H2O (R07214, EC 1.14.17.4). Catalysed by aminocyclopropanecarboxylate oxidase: 107759912, 107759913, 107765010, 107774406, 107777719, ACO (107781126), 107784583, 107785346, 107786673, 107788083, 107790081, 107792913, 107796076, 107802926, 107808257, 107809374, TEFE (107815999), 107822912.

C10-C20 isoprenoid biosynthesis, bacteria (module M00364, complete in this genome)
1) Dimethylallyl diphosphate + Isopentenyl diphosphate <=> Geranyl diphosphate. Dimethylallyl diphosphate + Isopentenyl diphosphate <=> Diphosphate + Geranyl diphosphate (R01658, EC 2.5.1.1). Catalysed by farnesyl diphosphate synthase: 107765018, 107779968, FPPS (107795792), fps (107806551); geranylgeranyl diphosphate synthase, type II: 107761874, 107767572, 107767573, 107770520, GGPPS1 (107774226), 107775163, 107779444, 107788443, GGPPS4 (107799555), GGPPS3 (107799556), GGPPS2 (107822513); geranyl diphosphate synthase: 107776134, 107781844.
2) Geranyl diphosphate + Isopentenyl diphosphate <=> trans,trans-Farnesyl diphosphate. Geranyl diphosphate + Isopentenyl diphosphate <=> Diphosphate + trans,trans-Farnesyl diphosphate (R02003, EC 2.5.1.10). Catalysed by farnesyl diphosphate synthase: 107765018, 107779968, FPPS, fps; geranylgeranyl diphosphate synthase, type II: 107761874, 107767572, 107767573, 107770520, GGPPS1, 107775163, 107779444, 107788443, GGPPS4, GGPPS3, GGPPS2.
3) trans,trans-Farnesyl diphosphate + Isopentenyl diphosphate <=> Geranylgeranyl diphosphate. trans,trans-Farnesyl diphosphate + Isopentenyl diphosphate <=> Diphosphate + Geranylgeranyl diphosphate (R02061, EC 2.5.1.29). Catalysed by geranylgeranyl diphosphate synthase, type II: 107761874, 107767572, 107767573, 107770520, GGPPS1, 107775163, 107779444, 107788443, GGPPS4, GGPPS3, GGPPS2.

Tyrosine biosynthesis, chorismate => arogenate => tyrosine (module M00040, complete in this genome)
1) Chorismate <=> Prephenate (R01715, EC 5.4.99.5). Catalysed by chorismate mutase: 107788688, 107800931, 107804390, cm (107805472).
2) Prephenate <=> L-Arogenate. Oxaloacetate + L-Arogenate <=> L-Aspartate + Prephenate (R01731, EC 2.6.1.78). Catalysed by bifunctional aspartate aminotransferase and glutamate/aspartate-prephenate aminotransferase: 107800597, 107801356.
3) L-Arogenate <=> L-Tyrosine. L-Arogenate + NADP+ <=> L-Tyrosine + CO2 + NADPH + H+ (R00733, EC 1.3.1.78). Catalysed by arogenate dehydrogenase (NADP+), plant: 107764315, 107779931, 107782363, 107798411, 107805642, 107813162.

Flavonoid biosynthesis, naringenin => pelargonidin (module M00138, complete in this genome)
1) Naringenin <=> Dihydrokaempferol. Naringenin + 2-Oxoglutarate + Oxygen <=> Dihydrokaempferol + Succinate + CO2 (R02444, EC 1.14.11.9). Catalysed by naringenin 3-dioxygenase: F3H (107770893), 107806462.
2) Dihydrokaempferol <=> cis-3,4-Leucopelargonidin. cis-3,4-Leucopelargonidin + NADP+ <=> Dihydrokaempferol + NADPH + H+ (R03123, EC 1.1.1.219). Catalysed by bifunctional dihydroflavonol 4-reductase/flavanone 4-reductase: DFR2 (107797232), DFR1 (107803097).
3) cis-3,4-Leucopelargonidin <=> Pelargonidin. cis-3,4-Leucopelargonidin + 2-Oxoglutarate + Oxygen <=> Pelargonidin + Succinate + CO2 + 2 H2O (R04276, EC 1.14.20.4). Catalysed by anthocyanidin synthase: ANS2 (107778118), ANS1 (107819370).

Cysteine biosynthesis, serine => cysteine (module M00021, complete in this genome)
1) L-Serine <=> O-Acetyl-L-serine. L-Serine + Acetyl-CoA <=> O-Acetyl-L-serine + CoA (R00586, EC 2.3.1.30). Catalysed by serine O-acetyltransferase: sat4 (107760267), 107773909, 107777148, sat7 (107791662), sat1 (107796342), 107803065, 107804363, 107808059.
2) O-Acetyl-L-serine + Hydrogen sulfide <=> L-Cysteine. O-Acetyl-L-serine + Hydrogen sulfide <=> L-Cysteine + Acetate (R00897, EC 2.5.1.47). Catalysed by cysteine synthase: 107759972, 107776762, oas7 (107777625), oas1 (107793898), 107801535, 107817517, cs1 (107824828), 107824840, 107826345; L-3-cyanoalanine synthase/ cysteine synthase: 107787097, 107788814, 107793495, 107795843.

Plastoquinone biosynthesis, homogentisate + solanesyl-PP => plastoquinol (module M00933, complete in this genome)
1) Homogentisate + all-trans-Nonaprenyl diphosphate <=> 2-Methyl-6-solanyl-1,4-benzoquinol. Homogentisate + all-trans-Nonaprenyl diphosphate <=> 2-Methyl-6-solanyl-1,4-benzoquinol + Diphosphate + CO2 (R08782, EC 2.5.1.117). Catalysed by homogentisate solanesyltransferase: 107817989, 107825180.
2) 2-Methyl-6-solanyl-1,4-benzoquinol <=> Plastoquinol-9. S-Adenosyl-L-methionine + 2-Methyl-6-solanyl-1,4-benzoquinol <=> S-Adenosyl-L-homocysteine + Plastoquinol-9 (R10709, EC 2.1.1.295). Catalysed by MPBQ/MSBQ methyltransferase: 107760985, 107773365, 107793127, 107814278.

Siroheme biosynthesis, glutamyl-tRNA => siroheme (module M00846, partly present)
1) L-Glutamyl-tRNA(Glu) <=> (S)-4-Amino-5-oxopentanoate. Reaction R04109 (hemA, 107793690, 107824182), as in step 2 of module M00121.
2) (S)-4-Amino-5-oxopentanoate <=> 5-Aminolevulinate. Reaction R02272 (GSA, 107826543), as in step 3 of module M00121.
3) 5-Aminolevulinate <=> Porphobilinogen. Reaction R00036 (107793287, 107798564), as in step 4 of module M00121.
4) Porphobilinogen <=> Hydroxymethylbilane. Reaction R00084 (107767993, 107802603, 107802823, 107830132), as in step 5 of module M00121.
5) Hydroxymethylbilane <=> Uroporphyrinogen III. Reaction R03165 (107763502, 107827902), as in step 6 of module M00121.
6) Uroporphyrinogen III <=> Precorrin 2. 2 S-Adenosyl-L-methionine + Uroporphyrinogen III <=> 2 S-Adenosyl-L-homocysteine + Precorrin 2 (R03194, EC 2.1.1.107). Catalysed by uroporphyrin-III C-methyltransferase: 107769353, 107787724.
7) Precorrin 2 <=> Sirohydrochlorin. Reaction R03947. No gene is listed for this step.
8) Sirohydrochlorin <=> Siroheme. Siroheme + 2 H+ <=> Fe2+ + Sirohydrochlorin (R02864, EC 4.99.1.4). Catalysed by sirohydrochlorin ferrochelatase: 107761187, 107789392.

Ornithine-ammonia cycle (module M00978, partly present)
1) Ammonia <=> L-Glutamine. ATP + L-Glutamate + Ammonia <=> ADP + Orthophosphate + L-Glutamine (R00253, EC 6.3.1.2). Catalysed by glutamine synthetase: nepGS (107766022), Gln1-3 (107777858), 107789070, 107793405, nepGS (107802035), 107807051, Gln1-5 (107825623), 107827398.
2) L-Glutamine <=> Carbamoyl phosphate. 2 ATP + L-Glutamine + HCO3- + H2O <=> 2 ADP + Orthophosphate + L-Glutamate + Carbamoyl phosphate (R00575, EC 6.3.5.5). Catalysed by carbamoyl-phosphate synthase large subunit: CARB (107785631), 107823266; carbamoyl-phosphate synthase small subunit: 107778194, 107793380.
3) Carbamoyl phosphate <=> L-Citrulline. Carbamoyl phosphate + L-Ornithine <=> Orthophosphate + L-Citrulline (R01398, EC 2.1.3.3). Catalysed by ornithine carbamoyltransferase: 107786954, 107799727, 107819553, 107822172.
4) L-Citrulline <=> N-(L-Arginino)succinate. ATP + L-Citrulline + L-Aspartate <=> AMP + Diphosphate + N-(L-Arginino)succinate (R01954, EC 6.3.4.5). Catalysed by argininosuccinate synthase: 107780821, 107784999.
5) N-(L-Arginino)succinate <=> L-Arginine. N-(L-Arginino)succinate <=> Fumarate + L-Arginine (R01086, EC 4.3.2.1). Catalysed by argininosuccinate lyase: 107783840, 107813406.
6) L-Arginine <=> CO2 + Ammonia. Reaction R13308. No gene is listed for this step.

Pantothenate biosynthesis, valine/L-aspartate => pantothenate (module M00119, partly present)
1) L-Valine <=> 3-Methyl-2-oxobutanoic acid. Reaction R01214 (107769252, 107773288, 107773471, 107774243, 107774808, 107778190, 107787882, 107789775, 107794675, 107796186, 107800636, 107813693, 107814143, 107824411), as in step 5 of module M00019.
2) 3-Methyl-2-oxobutanoic acid <=> 2-Dehydropantoate. 5,10-Methylenetetrahydrofolate + 3-Methyl-2-oxobutanoic acid + H2O <=> Tetrahydrofolate + 2-Dehydropantoate (R01226, EC 2.1.2.11). Catalysed by 3-methyl-2-oxobutanoate hydroxymethyltransferase: 107781389, 107805656.
3) 2-Dehydropantoate <=> (R)-Pantoate. Reaction R02472. No gene is listed for this step.
4) New starting compound: L-Aspartate <=> beta-Alanine. L-Aspartate <=> beta-Alanine + CO2 (R00489, EC 4.1.1.15). Catalysed by glutamate decarboxylase: 107789472, 107794144, 107797840, NtGAD1 (107798147), 107804984, NtGAD2 (107809522), 107815063, 107819266.
5) (R)-Pantoate + beta-Alanine <=> Pantothenate. ATP + (R)-Pantoate + beta-Alanine <=> AMP + Diphosphate + Pantothenate (R02473, EC 6.3.2.1). Catalysed by pantoate--beta-alanine ligase: 107794024, 107825242, 107830938.

Trehalose biosynthesis, D-glucose-1P => trehalose (module M00565, partly present)
1) D-Glucose 1-phosphate <=> ADP-glucose. ATP + D-Glucose 1-phosphate <=> Diphosphate + ADP-glucose (R00948, EC 2.7.7.27). Catalysed by glucose-1-phosphate adenylyltransferase: 107762694, 107774582, 107777204, AGP (107798981), agpL3 (107806492), 107810749, 107816398, 107816541, 107826565, 107830523.
2) ADP-glucose <=> Amylose. ADP-glucose + Amylose <=> ADP + Amylose (R02421, EC 2.4.1.21, 2.4.1.242). Catalysed by starch synthase: 107760348, 107761251, 107766543, 107770809, 107776230, SS2 (107778346), 107780738, 107801864, 107807810, 107807888, 107811519, 107812614, 107819506, 107829978; granule-bound starch synthase: GBSS1 (107759522), GBSSI (107829009).
3) Amylose <=> Starch (R02110, EC 2.4.1.18). Catalysed by 1,4-alpha-glucan branching enzyme: 107778845, 107781906, SBE (107792156), 107794628, 107826241, 107827216.
4) Starch <=> Maltodextrin. Starch + n H2O <=> (n+1) Maltodextrin (R11261, EC 3.2.1.68). Catalysed by isoamylase: 107760677, 107761962, 107771936, 107775735, 107778772, 107797157.
5) Maltodextrin <=> 1-alpha-D-[(1->4)-alpha-D-Glucosyl](n-1)-alpha-D-glucopyranoside. Reaction R01824. No gene is listed for this step.
6) 1-alpha-D-[(1->4)-alpha-D-Glucosyl](n-1)-alpha-D-glucopyranoside <=> alpha,alpha-Trehalose. Reaction R11256. No gene is listed for this step.

Mugineic acid biosynthesis, methionine => 3-epihydroxymugineic acid (module M00953, partly present)
1) L-Methionine <=> S-Adenosyl-L-methionine. Reaction R00177 (107763541, 107764500, 107765217, 107766708, 107769520, 107770931, SAMS, BYJ90, 107801863, 107810046, 107816144, 107829890), as in step 1 of module M00368.
2) S-Adenosyl-L-methionine <=> Nicotianamine. 3 S-Adenosyl-L-methionine <=> 3 5'-Methylthioadenosine + Nicotianamine (R00075, EC 2.5.1.43). Catalysed by nicotianamine synthase: 107762888, NtNAS1 (107808712), 107814310, NtNAS2 (107817799).
3) Nicotianamine <=> 3''-Deamino-3''-oxonicotianamine. Reaction R07277. No gene is listed for this step.
4) 3''-Deamino-3''-oxonicotianamine <=> 2'-Deoxymugineic acid. 2'-Deoxymugineic acid + NAD+ <=> 3''-Deamino-3''-oxonicotianamine + NADH + H+ (R07141, EC 1.1.1.285). Catalysed by 3''-deamino-3''-oxonicotianamine reductase: 107781637, 107783069, 107807409, 107824103. Alternatively: 2'-Deoxymugineic acid + NADP+ <=> 3''-Deamino-3''-oxonicotianamine + NADPH + H+ (R07142, EC 1.1.1.285). Catalysed by 3''-deamino-3''-oxonicotianamine reductase: 107781637, 107783069, 107807409, 107824103.
5) 2'-Deoxymugineic acid <=> Mugineic acid. Reaction R07185. No gene is listed for this step.
6) Mugineic acid <=> 3-Epihydroxymugineic acid. Reaction R07186. No gene is listed for this step.
7) From the product of step 4: 2'-Deoxymugineic acid <=> 3-Epihydroxy-2'-deoxymugineic acid. Reaction R07187. No gene is listed for this step.
8) 3-Epihydroxy-2'-deoxymugineic acid <=> 3-Epihydroxymugineic acid. Reaction R12826. No gene is listed for this step.

Phenylalanine biosynthesis, chorismate => phenylpyruvate => phenylalanine (module M00024, partly present)
1) Chorismate <=> Prephenate. Reaction R01715 (107788688, 107800931, 107804390, cm), as in step 1 of module M00040.
2) Prephenate <=> Phenylpyruvate. Prephenate <=> Phenylpyruvate + H2O + CO2 (R01373, EC 4.2.1.51, 4.2.1.91). Catalysed by arogenate/prephenate dehydratase: 107767889, 107783107, 107785483, 107796572, 107805165, 107816404, 107817057, 107829564.
3) Phenylpyruvate <=> L-Phenylalanine. L-Phenylalanine + 2-Oxoglutarate <=> Phenylpyruvate + L-Glutamate (R00694, EC 2.6.1.1, 2.6.1.5, 2.6.1.9). Catalysed by aspartate aminotransferase, chloroplastic: 107763872, 107820992; tyrosine aminotransferase: 107776772, 107788787, 107789747, 107804312, 107804314, 107806169, 107819268, 107819272, 107823705, 107826261; histidinol-phosphate aminotransferase: 107808211, HPA; aspartate aminotransferase, cytoplasmic: 107773771, 107778680, 107800998, 107825707; aspartate aminotransferase, mitochondrial: 107784587, 107788146, 107795133, 107801037; bifunctional aspartate aminotransferase and glutamate/aspartate-prephenate aminotransferase: 107800597, 107801356.

Flavanone biosynthesis, p-coumaroyl-CoA => liquiritigenin (module M00940, partly present)
1) p-Coumaroyl-CoA <=> Isoliquiritigenin. p-Coumaroyl-CoA + 3 Malonyl-CoA + NADPH + H+ <=> Isoliquiritigenin + 4 CoA + 3 CO2 + NADP+ + H2O (R06568, EC 2.3.1.170). Catalysed by chalcone synthase: 107801263, 107801774, 107809744, 107813425, 107813613, 107826422, 107832236.
2) Isoliquiritigenin <=> Liquiritigenin (R06556, EC 5.5.1.6). Catalysed by chalcone isomerase: 107770091, CHI, 107810515, 107825576.

Further reactions
  trans,trans-Farnesyl diphosphate <=> Presqualene diphosphate. 2 trans,trans-Farnesyl diphosphate <=> Diphosphate + Presqualene diphosphate (R00702, EC 2.5.1.21). Catalysed by farnesyl-diphosphate farnesyltransferase: 107759374, 107760995, TSS (107790933), 107791556, 107792297, 107799710, 107813695.
  Presqualene diphosphate <=> Squalene. Presqualene diphosphate + NADPH + H+ <=> Diphosphate + Squalene + NADP+ (R02872, EC 2.5.1.21). Catalysed by farnesyl-diphosphate farnesyltransferase: 107759374, 107760995, TSS, 107791556, 107792297, 107799710, 107813695.
  Squalene <=> (S)-2,3-Epoxysqualene. Squalene + Oxygen + [Reduced NADPH---hemoprotein reductase] <=> (S)-2,3-Epoxysqualene + [Oxidized NADPH---hemoprotein reductase] + H2O (R02874, EC 1.14.14.17). Catalysed by squalene monooxygenase: 107761131, 107771747, 107786596, 107821041, 107828762, 107831617.
  Lanosterol <=> 4,4-Dimethyl-5alpha-cholesta-8,14,24-trien-3beta-ol. Lanosterol + 3 [Reduced NADPH---hemoprotein reductase] + 3 Oxygen <=> 4,4-Dimethyl-5alpha-cholesta-8,14,24-trien-3beta-ol + Formate + 3 [Oxidized NADPH---hemoprotein reductase] + 4 H2O (R05640, EC 1.14.14.154). Catalysed by sterol 14alpha-demethylase: CYP51, NtCYP51-2.
  4,4-Dimethyl-5alpha-cholesta-8,14,24-trien-3beta-ol <=> 14-Demethyllanosterol. 14-Demethyllanosterol + NADP+ <=> 4,4-Dimethyl-5alpha-cholesta-8,14,24-trien-3beta-ol + NADPH + H+ (R05639, EC 1.3.1.70). Catalysed by Delta14-sterol reductase: 107776645, 107792080.
  Zymosterol <=> Fecosterol. S-Adenosyl-L-methionine + Zymosterol <=> S-Adenosyl-L-homocysteine + Fecosterol (R04427, EC 2.1.1.41). Catalysed by sterol 24-C-methyltransferase: 107772103, 107806298, 107813194, 107813488, 107821929, 107825894.
  Isopentenyl phosphate <=> Isopentenyl diphosphate. ATP + Isopentenyl phosphate <=> ADP + Isopentenyl diphosphate (R10093, EC 2.7.4.26). Catalysed by isopentenyl phosphate kinase: 107793526, 107805486.
  (S)-2,3-Epoxysqualene <=> beta-Amyrin (R06469, EC 5.4.99.39). Catalysed by beta-amyrin synthase: 107762202, 107762781, 107770515, 107804056.
  beta-Amyrin <=> Oleanolic acid. beta-Amyrin + 3 Oxygen + 3 [Reduced NADPH---hemoprotein reductase] <=> Oleanolic acid + 3 [Oxidized NADPH---hemoprotein reductase] + 4 H2O (R10924, EC 1.14.14.126). Catalysed by beta-amyrin 28-monooxygenase: 107773209, 107776438, 107785337, 107785342, 107791887, 107796228, 107797155, 107804791, 107813374, 107819508, 107821306, 107828908, 107832734.
  (+)-Pinoresinol <=> Lariciresinol. Lariciresinol + NADP+ <=> (+)-Pinoresinol + NADPH + H+ (R10225, EC 1.23.1.1). Catalysed by pinoresinol/lariciresinol reductase: 107767259, 107806386, 107825620, 107832101.
  Lariciresinol <=> Secoisolariciresinol. Secoisolariciresinol + NADP+ <=> Lariciresinol + NADPH + H+ (R10226, EC 1.23.1.2). Catalysed by pinoresinol/lariciresinol reductase: 107767259, 107806386, 107825620, 107832101.
  4-Hydroxybenzoate + all-trans-Polyprenyl diphosphate <=> 4-Hydroxy-3-polyprenylbenzoate. all-trans-Polyprenyl diphosphate + 4-Hydroxybenzoate <=> 4-Hydroxy-3-polyprenylbenzoate + Diphosphate (R05000, EC 2.5.1.39). Catalysed by 4-hydroxybenzoate polyprenyltransferase: 107803398, 107804153.
  2-Methoxy-6-all-trans-polyprenyl-1,4-benzoquinol <=> 5-Methoxy-2-methyl-3-(all-trans-polyprenyl)benzene-1,4-diol. S-Adenosyl-L-methionine + 2-Methoxy-6-all-trans-polyprenyl-1,4-benzoquinol <=> S-Adenosyl-L-homocysteine + 5-Methoxy-2-methyl-3-(all-trans-polyprenyl)benzene-1,4-diol (R09737, EC 2.1.1.201). Catalysed by 2-methoxy-6-polyprenyl-1,4-benzoquinol methylase: 107787278, 107827425.
  Indoleglycerol phosphate <=> Indole. Indoleglycerol phosphate <=> Indole + D-Glyceraldehyde 3-phosphate (R02340, EC 4.2.1.20). Catalysed by tryptophan synthase alpha chain: 107787718, 107814357, 107823799; tryptophan synthase beta chain: 107782083, 107808897, 107810803, 107824047; tryptophan synthase beta chain: 107789189, 107827342.
  Formononetin <=> 2'-Hydroxyformononetin. Formononetin + [Reduced NADPH---hemoprotein reductase] + Oxygen <=> 2'-Hydroxyformononetin + [Oxidized NADPH---hemoprotein reductase] + H2O (R06560, EC 1.14.14.89, 1.14.14.90). Catalysed by isoflavone/4'-methoxyisoflavone 2'-hydroxylase: 107782936.
  Canthaxanthin <=> Phoenicoxanthin. Canthaxanthin + 2 Reduced ferredoxin + H+ + Oxygen <=> Phoenicoxanthin + 2 Oxidized ferredoxin + H2O (R07568, EC 1.14.15.24). Catalysed by beta-carotene 3-hydroxylase: 107789701, CrtR-b1, BCH2.
  Phoenicoxanthin <=> Astaxanthin. Phoenicoxanthin + 2 Reduced ferredoxin + H+ + Oxygen <=> Astaxanthin + 2 Oxidized ferredoxin + H2O (R07572, EC 1.14.15.24). Catalysed by beta-carotene 3-hydroxylase: 107789701, CrtR-b1, BCH2.
  L-Arogenate <=> L-Phenylalanine. L-Arogenate <=> L-Phenylalanine + H2O + CO2 (R00691, EC 4.2.1.51, 4.2.1.91). Catalysed by arogenate/prephenate dehydratase: 107767889, 107783107, 107785483, 107796572, 107805165, 107816404, 107817057, 107829564.
  L-Glutamate + L-Cysteine => gamma-L-Glutamyl-L-cysteine. ATP + L-Glutamate + L-Cysteine <=> ADP + Orthophosphate + gamma-L-Glutamyl-L-cysteine (R00894, EC 6.3.2.2). Catalysed by glutamate---cysteine ligase: 107784172, GCS (107799938).
  (S)-2,3-Epoxysqualene <=> Lupeol (R06466, EC 5.4.99.41). Catalysed by lupeol synthase: 107822584.
  beta-Sitosterol <=> Stigmasterol. beta-Sitosterol + NADPH + H+ + Oxygen <=> Stigmasterol + NADP+ + 2 H2O (R07489, EC 1.14.19.41). Catalysed by sterol 22-desaturase: 107763057, SD1 (107771426).
  24-Methylenecholesterol <=> 24-epi-Campesterol. 24-Methylenecholesterol + NADPH + H+ <=> 24-epi-Campesterol + NADP+ (R11096, EC 1.3.1.-). Catalysed by Delta24-sterol reductase: 107776792, 107785877, 107790238, 107795958.
  24-epi-Campesterol <=> Brassicasterol. 24-epi-Campesterol + NADPH + H+ + Oxygen <=> Brassicasterol + NADP+ + 2 H2O (R11097, EC 1.14.19.41). Catalysed by sterol 22-desaturase: 107763057, SD1.
  Campest-4-en-3-one <=> 5alpha-Campestan-3-one. Campest-4-en-3-one + NADPH + H+ <=> 5alpha-Campestan-3-one + NADP+ (R07429, EC 1.3.1.22). Catalysed by steroid 5-alpha-reductase: 107787184, 107820183, 107822994.
  Campestanol <=> 6-Deoxocathasterone. Campestanol + Oxygen + [Reduced NADPH---hemoprotein reductase] <=> 6-Deoxocathasterone + [Oxidized NADPH---hemoprotein reductase] + H2O (R07454, EC 1.14.14.178). Catalysed by steroid 22S-hydroxylase: 107779615, 107795954; steroid 22S-hydroxylase: 107776917, 107795428, 107801070, 107825897.
  6-Deoxocathasterone <=> 6-Deoxoteasterone. 6-Deoxocathasterone + Oxygen <=> 6-Deoxoteasterone + H2O (R07448, EC 1.14.-.-). Catalysed by 3-epi-6-deoxocathasterone 23-monooxygenase: 107771928, 107795325; 3-epi-6-deoxocathasterone 23-monooxygenase: 107795780, 107816861.
  6-Deoxoteasterone <=> 3-Dehydro-6-deoxoteasterone. 6-Deoxoteasterone + [Reduced NADPH---hemoprotein reductase] + Oxygen <=> 3-Dehydro-6-deoxoteasterone + [Oxidized NADPH---hemoprotein reductase] + 2 H2O (R12965, EC 1.14.19.79). Catalysed by 3beta,22alpha-dihydroxysteroid 3-dehydrogenase: CYP90, 107791859.
  6-Oxocampestanol <=> Cathasterone. 6-Oxocampestanol + Oxygen + NADPH <=> Cathasterone + NADP+ + H2O (R07430, EC 1.14.13.-). Catalysed by steroid 22S-hydroxylase: 107779615, 107795954.
  Cathasterone <=> Teasterone. Cathasterone + Oxygen + Reduced acceptor <=> Teasterone + H2O + Acceptor (R07431, EC 1.14.-.-). Catalysed by 3-epi-6-deoxocathasterone 23-monooxygenase: 107771928, 107795325; 3-epi-6-deoxocathasterone 23-monooxygenase: 107795780, 107816861.
  Typhasterol <=> Castasterone. Typhasterol + NADPH + H+ + Oxygen <=> Castasterone + NADP+ + H2O (R07470, EC 1.14.-.-). Catalysed by typhasterol/6-deoxotyphasterol 2alpha-hydroxylase: 107803699, CYP92A2v2, CYP92A5.
  trans,trans-Farnesyl diphosphate <=> ditrans,polycis-Polyprenyl diphosphate. trans,trans-Farnesyl diphosphate + n Isopentenyl diphosphate <=> ditrans,polycis-Polyprenyl diphosphate + n Diphosphate (R05556, EC 2.5.1.87). Catalysed by ditrans,polycis-polyprenyl diphosphate synthase: 107763506, 107776412, 107780143, 107780944, 107805010, 107810503, 107811622, 107814918, 107814919, 107820482, 107823394, 107826870, 107826874, 107832509.
  trans,trans-Farnesyl diphosphate <=> Vetispiradiene. trans,trans-Farnesyl diphosphate <=> Vetispiradiene + Diphosphate (R06523, EC 4.2.3.21). Catalysed by vetispiradiene synthase: 107801757.
  Vetispiradiene <=> Solavetivol. Vetispiradiene + [Reduced NADPH---hemoprotein reductase] + Oxygen <=> Solavetivol + [Oxidized NADPH---hemoprotein reductase] + H2O (R09576, EC 1.14.14.151). Catalysed by premnaspirodiene oxygenase: 107793096, CYP71D51 (107814513).
  Solavetivol <=> Solavetivone. Solavetivol + [Reduced NADPH---hemoprotein reductase] + Oxygen <=> Solavetivone + [Oxidized NADPH---hemoprotein reductase] + 2 H2O (R09577, EC 1.14.14.151). Catalysed by premnaspirodiene oxygenase: 107793096, CYP71D51.
  trans,trans-Farnesyl diphosphate <=> alpha-Farnesene. trans,trans-Farnesyl diphosphate <=> alpha-Farnesene + Diphosphate (R08696, EC 4.2.3.46). Catalysed by alpha-farnesene synthase: 107765628, 107779472, 107800233, 107814194.
  trans,trans-Farnesyl diphosphate <=> S-Farnesyl protein. trans,trans-Farnesyl diphosphate + Protein-cysteine <=> S-Farnesyl protein + Diphosphate (R09844, EC 2.5.1.58). Catalysed by protein farnesyltransferase subunit beta: 107777651, NtbetaF (107827532); protein farnesyltransferase/geranylgeranyltransferase type-1 subunit alpha: 107798306, Ntalpha (107814428).
  S-Farnesyl protein <=> Protein C-terminal S-farnesyl-L-cysteine. S-Farnesyl protein + H2O <=> Protein C-terminal S-farnesyl-L-cysteine + Peptide (R09845, EC 3.4.24.84). Catalysed by STE24 endopeptidase: 107758921, 107777792, 107803241, 107824440; intramembrane prenyl-peptidase: 107763027, 107812696.
  Protein C-terminal S-farnesyl-L-cysteine <=> Protein C-terminal S-farnesyl-L-cysteine methyl ester. S-Adenosyl-L-methionine + Protein C-terminal S-farnesyl-L-cysteine <=> S-Adenosyl-L-homocysteine + Protein C-terminal S-farnesyl-L-cysteine methyl ester (R04496, EC 2.1.1.100). Catalysed by protein-S-isoprenylcysteine O-methyltransferase: 107811658, 107821842.
  Farnesylcysteine <=> 2-trans,6-trans-Farnesal. Farnesylcysteine + Oxygen + H2O <=> 2-trans,6-trans-Farnesal + L-Cysteine + Hydrogen peroxide (R09562, EC 1.8.3.5, 1.8.3.6). Catalysed by prenylcysteine oxidase / farnesylcysteine lyase: 107795977, 107826766.
  Protein C-terminal S-farnesyl-L-cysteine <=> Protein C-terminal S-farnesyl-L-cysteine methyl ester. Protein C-terminal S-farnesyl-L-cysteine + Methanol <=> Protein C-terminal S-farnesyl-L-cysteine methyl ester + H2O (R09846, EC 3.1.1.-). Catalysed by prenylcysteine alpha-carboxyl methylesterase: 107780702, 107784456, 107792450, 107794369.
  Lanosterol <=> 4,4-Dimethyl-5alpha-cholesta-8,14,24-trien-3beta-ol. Lanosterol + 6 Reduced ferredoxin + 6 H+ + 3 Oxygen <=> 4,4-Dimethyl-5alpha-cholesta-8,14,24-trien-3beta-ol + Formate + 6 Oxidized ferredoxin + 4 H2O (R12323, EC 1.14.15.36). Catalysed by sterol 14alpha-demethylase: CYP51, NtCYP51-2.
  Zymosterol <=> 5alpha-Cholest-8-en-3beta-ol. Zymosterol + NADPH + H+ <=> 5alpha-Cholest-8-en-3beta-ol + NADP+ (R07498, EC 1.3.1.72). Catalysed by Delta24-sterol reductase: 107776792, 107785877, 107790238, 107795958.
  Acyl-carrier protein + Malonyl-CoA <=> Malonyl-[acyl-carrier protein]. Malonyl-CoA + Acyl-carrier protein <=> CoA + Malonyl-[acyl-carrier protein] (R01626, EC 2.3.1.39). Catalysed by [acyl-carrier-protein] S-malonyltransferase: MT (107762659), 107822543.
  Acetyl-CoA + Oxaloacetate <=> Citrate. ATP + Citrate + CoA <=> ADP + Orthophosphate + Acetyl-CoA + Oxaloacetate (R00352, EC 2.3.3.8). Catalysed by ATP citrate (pro-S)-lyase: 107766682, 107776338, 107778559, 107778993, 107781279, 107787579, 107793546, 107795386, 107799450, 107819406.
  Acetyl-CoA <=> Malonyl-CoA. ATP + Acetyl-CoA + HCO3- <=> ADP + Orthophosphate + Malonyl-CoA (R00742, EC 6.4.1.2). Catalysed by acetyl-CoA carboxylase, biotin carboxylase subunit: ACC (107802092), 107826689; acetyl-CoA carboxylase carboxyl transferase subunit alpha: 107784825, 107785788, 107789406, 107826042; acetyl-CoA carboxylase carboxyl transferase subunit beta: accD (800510); acetyl-CoA carboxylase biotin carboxyl carrier protein: 107765648, 107788710, 107799007, 107802076, 107808419, 107824113; acetyl-CoA carboxylase / biotin carboxylase 1: 107789614, 107793469.
  Acetaldehyde <=> Acetate. Acetaldehyde + NAD+ + H2O <=> Acetate + NADH + H+ (R00710, EC 1.2.1.3). Catalysed by aldehyde dehydrogenase (NAD+): 107764230, 107766679, 107766867, 107775989, 107777569, 107782067, 107783944, 107794974, 107797234, 107801292, 107801557, 107802760, 107810490, 107823625; aldehyde dehydrogenase family 7 member A1: 107796971, 107816273.
  Acetate <=> Acetyl-CoA. ATP + Acetate + CoA <=> AMP + Diphosphate + Acetyl-CoA (R00235, EC 6.2.1.1). Catalysed by acetyl-CoA synthetase: 107763835, 107773513, 107818723, 107826681; acetate/butyrate---CoA ligase: 107763644, 107787646, 107791229, 107806807, 107809019.
  Propanoyl-CoA + Acetyl-CoA <=> 2-Methylacetoacetyl-CoA. Propanoyl-CoA + Acetyl-CoA <=> CoA + 2-Methylacetoacetyl-CoA (R00927, EC 2.3.1.16). Catalysed by acetyl-CoA acyltransferase 1: 107769197, 107770901, 107807744, 107824909.
  cis-beta-D-Glucosyl-2-hydroxycinnamate <=> cis-2-Hydroxycinnamate. cis-beta-D-Glucosyl-2-hydroxycinnamate + H2O <=> cis-2-Hydroxycinnamate + D-Glucose (R04998, EC 3.2.1.21). Catalysed by beta-glucosidase: 107769355, 107770347, 107777928, 107778887, 107796135, 107798023, 107803283, 107812453, 107816558; beta-glucosidase: 107759116, 107765532, 107765533, 107774577, 107780083, 107780085, 107782809, 107782964, 107783011, 107784216, 107785592, 107786397, 107794849, 107798662, 107810546, 107810849, 107817549, 107819408, 107821430, 107821815, 107822434; beta-glucosidase: 107762201, 107766388, 107769686, 107776431, 107778511, 107778519, 107781911, 107783665, 107790445, 107794260, 107797996, 107802083, 107802093, 107811992, 107811995, 107813087, 107830168, 107830217, 107830730, 107832842.
  trans-Cinnamate <=> Cinnamoyl-CoA. ATP + trans-Cinnamate + CoA <=> AMP + Diphosphate + Cinnamoyl-CoA (R02255, EC 6.2.1.12). Catalysed by 4-coumarate--CoA ligase: 107761111, 107761282, 107766072, 107767884, 107769758, 107785405, 107787414, 107790326, 107793030, 4CL2, 107797035, 107798422, 4CL1, 107803813, 107803965, 107810554, 107814113, 107815751, 107824957, 107826655, 107831218.
  Cinnamoyl-CoA <=> p-Coumaroyl-CoA. Cinnamoyl-CoA + [Reduced NADPH---hemoprotein reductase] + Oxygen <=> p-Coumaroyl-CoA + [Oxidized NADPH---hemoprotein reductase] + H2O (R08815, EC 1.14.14.91). Catalysed by trans-cinnamate 4-monooxygenase: CYP73A27, CYP73A47v3, 107812882, CYP73A28, C4H, CYP73A47v1.
  p-Coumaroyl-CoA <=> p-Coumaroyl quinic acid. p-Coumaroyl-CoA + Quinate <=> CoA + p-Coumaroyl quinic acid (R07432, EC 2.3.1.133). Catalysed by shikimate O-hydroxycinnamoyltransferase: 107759773, 107761506, 107761507, 107762886, 107763925, 107765976, 107768362, 107772339, hqt, 107777516, 107779050, 107783442, 107785028, 107786022, 107788550, 107789426, 107791075, 107791446, 107794911, HST, 107798845, 107800192, 107801372, 107803726, 107804864, 107806485, 107806486, 107806578, 107807494, 107807845, 107809853, 107813494, 107816321, 107822260, 107825023, 107826138, 107826141, 107826939, 107827166, acyl3a.
  p-Coumaroyl quinic acid <=> Chlorogenate. p-Coumaroyl quinic acid + [Reduced NADPH---hemoprotein reductase] + Oxygen <=> Chlorogenate + [Oxidized NADPH---hemoprotein reductase] + H2O (R04342, EC 1.14.14.96). Catalysed by 5-O-(4-coumaroyl)-D-quinate 3'-monooxygenase: 107767804, 107768690, 107771987, 107792896, 107797681, 107800961, 107803600, CYP98A33v1.
  Caffeoyl-CoA <=> Chlorogenate. Caffeoyl-CoA + Quinate <=> CoA + Chlorogenate (R01945, EC 2.3.1.133). Catalysed by shikimate O-hydroxycinnamoyltransferase: 107759773, 107761506, 107761507, 107762886, 107763925, 107765976, 107768362, 107772339, hqt, 107777516, 107779050, 107783442, 107785028, 107786022, 107788550, 107789426, 107791075, 107791446, 107794911, HST, 107798845, 107800192, 107801372, 107803726, 107804864, 107806485, 107806486, 107806578, 107807494, 107807845, 107809853, 107813494, 107816321, 107822260, 107825023, 107826138, 107826141, 107826939, 107827166, acyl3a.
  Caffeoyl-CoA <=> Eriodictyol chalcone. Caffeoyl-CoA + 3 Malonyl-CoA <=> Eriodictyol chalcone + 4 CoA + 3 CO2 (R07988, EC 2.3.1.74). Catalysed by chalcone synthase: 107801263, 107801774, 107809744, 107813425, 107813613, 107826422, 107832236.
  Very-long-chain acyl-CoA + Malonyl-CoA <=> Very-long-chain 3-oxoacyl-CoA. Very-long-chain acyl-CoA + Malonyl-CoA <=> Very-long-chain 3-oxoacyl-CoA + CO2 + CoA (R10825, EC 2.3.1.199). Catalysed by 3-ketoacyl-CoA synthase: 107763740, 107766412, 107771123, 107771659, 107773477, 107780101, 107780360, 107781464, 107784165, 107784643, 107784739, 107785233, 107786604, 107787621, 107788867, 107789498, 107789797, 107793072, 107794424, 107796776, 107800364, 107802970, 107806165, 107806171, 107807886, 107809103, 107810815, 107810871, 107811181, 107813238, 107814680, 107817728, 107817982, 107818578, 107820032, 107820112, 107823952, 107825350, 107826268, 107826693, 107828909, 107829971, 107831519, 142174767, 142176497.
  Malonyl-CoA <=> Dodecanoyl-[acyl-carrier protein]. Malonyl-CoA + Acetyl-CoA <=> Dodecanoyl-[acyl-carrier protein] (R11671). Catalysed by 3-oxoacyl-[acyl-carrier protein] reductase: 107761555, 107764635, 107770582, 107774081, 107775742, 107787149, 107789090, 107790362, 107805249, 107811394, 107825415; enoyl-[acyl-carrier protein] reductase I: 107769328, 107777990, enr-T2 (107779625), 107781379, 107798520, enr-T1 (107809441); [acyl-carrier-protein] S-malonyltransferase: MT, 107822543.
  4-Hydroxybenzoate + all-trans-Nonaprenyl diphosphate <=> 3-Nonaprenyl-4-hydroxybenzoate. all-trans-Nonaprenyl diphosphate + 4-Hydroxybenzoate <=> Diphosphate + 3-Nonaprenyl-4-hydroxybenzoate (R07273, EC 2.5.1.39). Catalysed by 4-hydroxybenzoate polyprenyltransferase: 107803398, 107804153.
  (9Z,12Z,15Z)-Octadecatrienoic acid <=> 9(S)-HPOT. (9Z,12Z,15Z)-Octadecatrienoic acid + Oxygen <=> 9(S)-HPOT (R07864, EC 1.13.11.12). Catalysed by lipoxygenase: 107771567, 107775404, 107794389, 107800317, 107800325, ACRE44, 107820064, 107828143, 107829038, 107829039.
  9(S)-HPOT <=> 9,10-EOT. 9(S)-HPOT <=> 9,10-EOT + H2O (R07865, EC 4.2.1.92). Catalysed by hydroperoxide dehydratase: 107766195, 107766501, 107767065, 107772346, AOS, 107806557, 107819622, 107822008, 107825278, 107829877, 107832778.
  9(S)-HPOT <=> 3,6-Nonadienal + 9-Oxononanoic acid. 9(S)-HPOT <=> 9-Oxononanoic acid + 3,6-Nonadienal (R07868). Catalysed by hydroperoxide lyase: 107801729.
  (9Z,12Z,15Z)-Octadecatrienoic acid <=> 2(R)-HPOT. (9Z,12Z,15Z)-Octadecatrienoic acid + Oxygen <=> 2(R)-HPOT (R12775, EC 1.13.11.92). Catalysed by fatty acid alpha-dioxygenase: 107788054, 107788258, oxygenase (107791409), 107792582, 107806116, 107811991, 107813858.
  13(S)-HPOT <=> 3-Hexenal + 12-Oxo-9(Z)-dodecenoic acid. 13(S)-HPOT <=> 12-Oxo-9(Z)-dodecenoic acid + 3-Hexenal (R07870). Catalysed by hydroperoxide lyase: 107801729.
  3-Hexenal <=> 3-Hexenol. 3-Hexenal + NADH + H+ <=> 3-Hexenol + NAD+ (R10783, EC 1.1.1.1). Catalysed by alcohol dehydrogenase class-P: 107765740, 107787411, 107812917, 107827847, 107772756, 107812165, adh (107820706), 107830380.
  Mandelonitrile <=> Hydrogen cyanide. Mandelonitrile <=> Hydrogen cyanide + Benzaldehyde (R01767, EC 4.1.2.10). Catalysed by (R)-mandelonitrile lyase: 107771021, 107780107.
  L-Cysteine + Hydrogen cyanide <=> 3-Cyano-L-alanine. L-Cysteine + Hydrogen cyanide <=> Hydrogen sulfide + 3-Cyano-L-alanine (R03524, EC 4.4.1.9). Catalysed by L-3-cyanoalanine synthase/ cysteine synthase: 107787097, 107788814, 107793495, 107795843.
  3-Cyano-L-alanine <=> L-Aspartate. 3-Cyano-L-alanine + 2 H2O <=> L-Aspartate + Ammonia (R00486, EC 3.5.5.4). Catalysed by beta-cyano-L-alanine hydratase/nitrilase: NIT4A (107804379), 107812524, NIT4B (107832013).
  L-Aspartate <=> Oxaloacetate. L-Aspartate + 2-Oxoglutarate <=> Oxaloacetate + L-Glutamate (R00355, EC 2.6.1.1). Catalysed by aspartate aminotransferase, chloroplastic: 107763872, 107820992; aspartate aminotransferase, cytoplasmic: 107773771, 107778680, 107800998, 107825707; aspartate aminotransferase, mitochondrial: 107784587, 107788146, 107795133, 107801037.
  Oxaloacetate <=> Phosphoenolpyruvate. ATP + Oxaloacetate <=> ADP + Phosphoenolpyruvate + CO2 (R00341, EC 4.1.1.49). Catalysed by phosphoenolpyruvate carboxykinase (ATP): 107761446, 107762977, 107776000, 107805694.
  Pyruvate <=> Phosphoenolpyruvate. ATP + Pyruvate <=> ADP + Phosphoenolpyruvate (R00200, EC 2.7.1.40). Catalysed by pyruvate kinase: 107760370, 107761670, 107773422, 107777547, 107778911, 107782907, 107783505, 107787533, 107794535, PK (107797877), 107799668, 107803077, 107803087, 107807979, 107811831, 107818508, 107820699, 107821513, PKTL7 (107822892), 107824278, 107827388, 107830388, 107830802.
  Pyruvate <=> Acetyl-CoA. Pyruvate + CoA + NAD+ <=> Acetyl-CoA + CO2 + NADH + H+ (R00209, EC 1.2.1.104). Catalysed by pyruvate dehydrogenase E1 component subunit alpha: 107760137, 107760338, 107770390, 107797927, 107798513, 107799031, 107814677, 107825096; pyruvate dehydrogenase E1 component subunit beta: 107763479, 107795071, 107797637, 107797920, 107803873, 107815578, 107818291, 107820994, 107830854, 107831547; dihydrolipoyl dehydrogenase: 107782283, 107783795, 107794842, 107802918, 107803150, 107813704, 107816379, 107821052, 107822944, 107823550; pyruvate dehydrogenase E2 component (dihydrolipoyllysine-residue acetyltransferase): 107764742, 107768212, 107772318, 107788125, 107797489, 107802375, 107809523, 107813986, 107817052, 107817385, 107827422, 142166175.
  Phenylacetothiohydroximate <=> Benzyl-desulfoglucosinolate. UDP-glucose + Phenylacetothiohydroximate <=> UDP + Desulfoglucotropeolin (R03213, EC 2.4.1.195). Catalysed by N-hydroxythioamide S-beta-glucosyltransferase: 107815256, 107817482.
  Caffeate <=> Caffeoyl-CoA. ATP + Caffeate + CoA <=> AMP + Diphosphate + Caffeoyl-CoA (R01943, EC 6.2.1.12). Catalysed by 4-coumarate--CoA ligase: 107761111, 107761282, 107766072, 107767884, 107769758, 107785405, 107787414, 107790326, 107793030, 4CL2, 107797035, 107798422, 4CL1, 107803813, 107803965, 107810554, 107814113, 107815751, 107824957, 107826655, 107831218.
